Inorganic Sulfur Assimilation in Burkholderia cepacia
Subsystem of Burkholderia_cepacia_R1808_SEED_model (yw595/SEED), a genome-scale metabolic model of Burkholderia cepacia. It holds 6 reactions and 7 genes.

reaction | equation | compartment | EC | gene rule | PMID
ATP:sulfate adenylyltransferase | ATP + Sulfate + H+ ⇌ PPi + APS | cytosol | 2.7.7.4 | (peg.1130) or (peg.4300) or (peg.4301) or (peg.6972) | -
ATP:adenylylsulfate 3'-phosphotransferase | ATP + APS ⇌ ADP + 3-phosphoadenylylsulfate | cytosol | 2.7.1.25 | peg.6972 | -
adenosine 3',5'-bisphosphate,sulfite:oxidized-thioredoxin oxidoreductase | 3-phosphoadenylylsulfate + trdrd → Adenosine 3-5-bisphosphate + Sulfite + trdox | cytosol | 1.8.4.8 | peg.4302 | -
hydrogen-sulfide:NADP+ oxidoreductase | 3 NADPH + 4 H+ + Sulfite → 3 H2O + 3 NADP + H2S | cytosol | 1.8.2.2 | peg.4304 | -
APSPTi | APS + trdrd → AMP + Sulfite + trdox | cytosol | 1.8.4.10 | peg.4302 | -
Ferredoxin:NADP+ oxidoreductase | NADP + H+ + Reducedferredoxin ⇌ NADPH + Oxidizedferredoxin | cytosol | 1.18.1.2 | peg.1061 | -